Pyrimidine metabolism in Mycoplasmoides pneumoniae 309
Subsystem of 1112856.4 (emmamglass/PATHGENN), a genome-scale metabolic model of Mycoplasmoides pneumoniae 309. It holds 46 reactions and 18 genes.
The model file names no subsystems; reactions are grouped by the subsystem or pathway that their identifiers have in BiGG, VMH, KEGG or MetaCyc, so a group may be only a fragment of its pathway.
The model names genes by KEGG entries, such as upr:UP3_c0081. These are probably homologs, not this organism's own genes.

reaction | equation | compartment | EC | gene rule | PMID
rxn38060_c: CARBPSYN-RXN | H2CO3 + H2O + 2 ATP + L-Glutamine => Carbamoylphosphate + 2 ADP + Phosphate + L-Glutamate + 2 H+ | cytosol | 6.3.5.5 | haxi:HAALTHF_04080n | -
rxn19341_c: 2',3'-Cyclic UMP 3'-nucleotidohydrolase | 2',3'-Cyclic UMP + H2O <=> 3'-UMP + H+ | cytosol | 3.1.4.16 | upr:UP3_c0081 | -
rxn17767_c: 3'-nucleotidase (3'-UMP) | H2O + 3'-UMP => Phosphate + Uridine | cytosol | 3.1.3.6 | upr:UP3_c0081 | -
rxn00715_c: ITP:uridine 5'-phosphotransferase | Uridine + ITP <=> H+ + IDP + UMP | cytosol | 2.7.1.48 | mpn:MPN561 | -
rxn00707_c: ITP:cytidine 5'-phosphotransferase | ITP + Cytidine <=> CMP + H+ + IDP | cytosol | 2.7.1.48 | mpn:MPN561 | -
rxn32095_c: Ump Kinase | ATP + H+ + UMP <=> ADP + UDP | cytosol | 2.7.4.14, 2.7.4.22, 2.7.4.4 | mpm:MPNA6320 or mpm:MPNA4760 | -
rxn01679_c: dUTP:uridine 5'-phosphotransferase | dUTP + Uridine <=> H+ + UMP + dUDP | cytosol | 2.7.1.48 | mpn:MPN561 | -
rxn01370_c: dGTP:uridine 5'-phosphotransferase | dGTP + Uridine <=> H+ + UMP + dGDP | cytosol | 2.7.1.48 | mpn:MPN561 | -
rxn38833_c: GTP:uridine 5'-phosphotransferase | GTP + Uridine <=> GDP + H+ + UMP | cytosol | 2.7.1.48 | mpn:MPN561 | -
rxn00712_c: UTP:uridine 5'-phosphotransferase | UTP + Uridine <=> UDP + H+ + UMP | cytosol | 2.7.1.48 | mpn:MPN561 | -
rxn01674_c: dCTP:uridine 5'-phosphotransferase | Uridine + dCTP <=> H+ + UMP + dCDP | cytosol | 2.7.1.48 | mpn:MPN561 | -
rxn01516_c: dTTP:uridine 5'-phosphotransferase | Uridine + TTP <=> H+ + UMP + dTDP | cytosol | 2.7.1.48 | mpn:MPN561 | -
rxn38831_c: ATP:uridine 5'-phosphotransferase | ATP + Uridine <=> ADP + H+ + UMP | cytosol | 2.7.1.48 | mpn:MPN561 | -
rxn01129_c: dATP:uridine 5'-phosphotransferase | dATP + Uridine <=> H+ + UMP + dADP | cytosol | 2.7.1.48 | mpn:MPN561 | -
rxn31059_c: Rxnqt-4150 | H2O + UMP => Phosphate + Uridine | cytosol | 3.1.3.5 | upr:UP3_c0081 | -
rxn33463_c: Cytidine Deaminase | H2O + H+ + Cytidine <=> NH3 + Uridine | cytosol | 3.5.4.5 | mpn:MPN065 | -
rxn01366_c: Uridine:Phosphate Alpha-D-Ribosyltransferase | Phosphate + Uridine => Uracil + Ribose 1-phosphate | cytosol | 2.4.2.2, 2.4.2.3 | - | -
rxn29942_c: UMP diphosphorylase | Uracil + PRPP => UMP + PPi + H+ | cytosol | 2.4.2.9 | mpn:MPN033 | -
rxn01799_c: deoxyuridine:orthophosphate 2-deoxy-D-ribosyltransferase | Phosphate + Deoxyuridine <=> Uracil + deoxyribose-1-phosphate | cytosol | 2.4.2.1, 2.4.2.23, 2.4.2.3 | mpm:MPNA0640 or mpm:MPNA0620 | -
rxn01146_c: Thymidine:Phosphate Deoxy-Alpha-D-Ribosyltransferase | Phosphate + Thymidine <=> deoxyribose-1-phosphate + Thymine | cytosol | 2.4.2.2, 2.4.2.4 | mpm:MPNA0640 | -
rxn01128_c: dATP:cytidine 5'-phosphotransferase | dATP + Cytidine <=> CMP + H+ + dADP | cytosol | 2.7.1.48 | mpn:MPN561 | -
rxn01515_c: dTTP:cytidine 5'-phosphotransferase | TTP + Cytidine <=> dTDP + CMP + H+ | cytosol | 2.7.1.48 | mpn:MPN561 | -
rxn33672_c: Thymidylate Kinase | ATP + H+ + dTMP <=> ADP + dTDP | cytosol | 2.7.4.12, 2.7.4.13, 2.7.4.9 | mpn:MPN006 | -
rxn30430_c: 2'-Deoxycytidine diphosphate:oxidized-thioredoxin 2'-oxidoreductase | CDP + trdrd <=> dCDP + H2O + trdox | cytosol | 1.17.4.1 | mpn:MPN322 or pzi:CWO85_01355 or mpn:MPN324 | -
rxn01705_c: dCTP:cytidine 5'-phosphotransferase | dCTP + Cytidine <=> CMP + H+ + dCDP | cytosol | 2.7.1.48 | mpn:MPN561 | -
rxn28376_c: Cytidylate Kinase | ATP + H+ + dCMP <=> ADP + dCDP | cytosol | 2.7.4.14, 2.7.4.25 | mpm:MPNA4760 | -
rxn30431_c: 2'-Deoxyuridine 5'-diphosphate:oxidized-thioredoxin | UDP + trdrd <=> H2O + dUDP + trdox | cytosol | 1.17.4.1 | mpn:MPN322 or pzi:CWO85_01355 or mpn:MPN324 | -
rxn01706_c: dUTP:cytidine 5'-phosphotransferase | dUTP + Cytidine <=> CMP + H+ + dUDP | cytosol | 2.7.1.48 | mpn:MPN561 | -
rxn30447_c: ATP:dUMP phosphotransferase | ATP + H+ + dUMP <=> ADP + dUDP | cytosol | 2.7.4.4, 2.7.4.9 | mpn:MPN006 | -
rxn32758_c: Thioredoxin Reductase (Nadph) | NADPH + H+ + trdox <=> NADP + trdrd | cytosol | 1.6.4.5, 1.8.1.9 | mpm:MPNA2400 or mkn:MKAN_27165 | -
rxn01510_c: dGTP:cytidine 5'-phosphotransferase | dGTP + Cytidine <=> CMP + H+ + dGDP | cytosol | 2.7.1.48 | mpn:MPN561 | -
rxn32982_c: Cytidine-5'-Monophosphate Phosphohydrolase | H2O + CMP => Phosphate + Cytidine | cytosol | 3.1.3.5, 3.1.3.91 | upr:UP3_c0081 | -
rxn00368_c: UTP:cytidine 5'-phosphotransferase | UTP + Cytidine <=> UDP + CMP + H+ | cytosol | 2.7.1.48 | mpn:MPN561 | -
rxn00365_c: ATP:cytidine 5'-phosphotransferase | ATP + Cytidine <=> ADP + CMP + H+ | cytosol | 2.7.1.-, 2.7.1.213, 2.7.1.48 | mpn:MPN561 | -
rxn00369_c: GTP:cytidine 5'-phosphotransferase | GTP + Cytidine <=> GDP + CMP + H+ | cytosol | 2.7.1.-, 2.7.1.48 | mpn:MPN561 | -
rxn19340_c: 2',3'-Cyclic CMP 3'-nucleotidohydrolase | 2',3'-Cyclic CMP + H2O <=> 3'-CMP + H+ | cytosol | 3.1.4.16 | upr:UP3_c0081 | -
rxn17766_c: 3'-nucleotidase (3'-cMP) | H2O + 3'-CMP => Phosphate + Cytidine | cytosol | 3.1.3.6 | upr:UP3_c0081 | -
rxn27766_c: Cytidylate Kinase | ATP + CMP + H+ <=> ADP + CDP | cytosol | 2.7.4.14, 2.7.4.25 | mpm:MPNA4760 | -
rxn01220_c: ATP:deoxycitidine 5'-phosphotransferase | Deoxycytidine + ATP <=> dCMP + ADP + H+ | cytosol | 2.7.1.145, 2.7.1.74 | mpm:MPNA3860 | -
rxn29952_c: 5'-Nucleotidase (Dcmp) | H2O + dCMP => Phosphate + Deoxycytidine | cytosol | 3.1.3.-, 3.1.3.5 | upr:UP3_c0081 | -
rxn01800_c: Deoxycytidine aminohydrolase | H2O + H+ + Deoxycytidine <=> NH3 + Deoxyuridine | cytosol | 3.5.4.14, 3.5.4.5 | mpn:MPN065 | -
rxn01518_c: ATP:deoxyuridine 5'-phosphotransferase | Deoxyuridine + ATP <=> dUMP + ADP + H+ | cytosol | 2.7.1.21 | mpm:MPNA0440 | -
rxn29956_c: 5'-Nucleotidase (Dump) | H2O + dUMP => Phosphate + Deoxyuridine | cytosol | 3.1.3.5 | upr:UP3_c0081 | -
rxn32556_c: 5,10-Methylenetetrahydrofolate:dUMP C-methyltransferase | 5-10-Methylenetetrahydrofolate + dUMP => dTMP + Dihydrofolate | cytosol | 2.1.1.45 | mpn:MPN320 | -
rxn01143_c: ATP:thymidine 5'-phosphotransferase | Thymidine + ATP <=> dTMP + ADP + H+ | cytosol | 2.7.1.21 | mpm:MPNA0440 | -
rxn29955_c: 5'-nucleotidase (dTMP) | H2O + dTMP => Phosphate + Thymidine | cytosol | 3.1.3.35, 3.1.3.5 | upr:UP3_c0081 | -

Genes: mpn:MPN322, pzi:CWO85_01355, mpn:MPN324, mpm:MPNA2400, mkn:MKAN_27165, mpn:MPN033, mpm:MPNA3860, mpm:MPNA6320, mpm:MPNA4760, mpn:MPN561, mpm:MPNA0440, mpn:MPN065, haxi:HAALTHF_04080n, upr:UP3_c0081, mpn:MPN006, mpm:MPNA0640, mpm:MPNA0620, mpn:MPN320